One subsystem of AGORA2 Dialister microaerophilus UPII 345 E, a genome-scale metabolic model of Dialister microaerophilus UPII 345 E, version 2.01: 5 reactions and 3 genes.

reaction | equation | compartment | EC | gene rule | PMID
Erythrose 4-phosphate dehydrogenase | D-Erythrose 4-phosphate + Water + Nicotinamide adenine dinucleotide <=> 4-Phospho-D-erythronate + 2 proton + Nicotinamide adenine dinucleotide - reduced | cytosol | 1.2.1.72 | HMPREF9220_RS01445 | -
Pyridoxine biosynthesis glutamine amidotransferase | Glyceraldehyde 3-phosphate + L-glutamine + D-ribulose 5-phosphate(2-) => L-glutamate + 3 Water + proton + hydrogenphosphate + Pyridoxal 5-phosphate | cytosol | 2.4.2.- | HMPREF9220_RS00470 | -
Pyridoxamine Kinase | ATP + Pyridoxamine => ADP + proton + Pyridoxamine 5-phosphate | cytosol | 2.7.1.35 | HMPREF9220_RS04515 | -
Pyridoxal Kinase | ATP + Pyridoxal => ADP + proton + Pyridoxal 5-phosphate | cytosol | 2.7.1.35 | HMPREF9220_RS04515 | -
Pyridoxine Kinase | ATP + Pyridoxine => ADP + proton + Pyridoxine 5-phosphate | cytosol | 2.7.1.35 | HMPREF9220_RS04515 | -

Genes: HMPREF9220_RS01445, HMPREF9220_RS00470, HMPREF9220_RS04515

Subsystem: Vitamin B6 metabolism